Biosynthesis of siderophore group nonribosomal peptides in Prosthecochloris vibrioformis (strain DSM 265)
Subsystem of Path2Models BMID000000140737, a genome-scale metabolic model of Prosthecochloris vibrioformis (strain DSM 265). It holds 1 reaction and 2 genes.
The model assigns no subsystems; reactions are grouped by the KEGG pathway of their KEGG reaction, so a group may be only a fragment of its pathway. Arrows are two-way because the pipeline did not curate directions.

1. chorismate hydroxymutase (MNXR3070_i), EC 5.4.4.2, 5.4.99.6
   chorismate(2-) <=> isochorismate(2-)  (intracellular)
   Genes: Cvib_0398 or MetaCyc_GHNQ_407_MONOMER